One subsystem of CP008896 (sDiegoMart/coralme), a genome-scale metabolic model of an organism or community that the file does not name: 3 reactions and 4 genes.
The model file names no subsystems; reactions are grouped by the subsystem or pathway that their identifiers have in BiGG, VMH, KEGG or MetaCyc, so a group may be only a fragment of its pathway.

reaction | equation | compartment | EC | gene rule | PMID
Phosphopantothenate-cysteine ligase | L-Cysteine + CTP + D-4'-Phosphopantothenate → Phosphate + H+ + N-((R)-4-Phosphopantothenoyl)-L-cysteine + CDP | cytosol | 6.3.2.5, 4.1.1.36 | G_PA14_70240 | -
Cob(II)yrinic acid a,c-diamide reductase | NADH + 2 Cob(II)yrinate a,c diamide → H+ + NAD+ + 2 Cob(I)yrinate a,c diamide | cytosol | 1.13.11.79 | G_PA14_47750 | -
Adenosylcobinamide-phosphate synthase | ATP + 1-Aminopropan-2-ol + Adenosylcobyric acid → ADP + Phosphate + H+ + Adenosyl cobinamide | cytosol | 6.3.1.10 | G_PA14_47720 and G_PA14_47730 | -

Subsystem: Vitamins and Cofactor Biosynthesis